One subsystem of reduced_model_S18 (LewisLabUCSD/iCHO3K), a genome-scale metabolic model of an organism or community that the file does not name: 5 reactions and 4 genes.

- h2o + maltotriose c18h32o16 => d-glucose + maltose c12h22o11 in the lysosome. Maltodextrin glucosidase (maltotriose), lysosome (EC 3.2.1.20), encoded by Gaa.
- h2o + maltose c12h22o11 => 2 d-glucose in the lysosome. alpha-glucosidase, lysosomal (EC 3.2.1.20), encoded by Gaa.
- h2o + maltopentaose => d-glucose + maltotetraose in the extracellular space. Alpha-Amylase (EC 3.2.1.20, 3.2.1.74), encoded by LOC100766318 or LOC100767001.
- h2o + maltotetraose => maltotriose c18h32o16 + d-glucose in the extracellular space. Alpha-Amylase, encoded by LOC100766318 or LOC100767001.
- h2o + 2 NAD+ + udpglucose => 3 H+ + 2 NADH + udp-d-glucuronate in the cytosol. UDPglucose 6-dehydrogenase (EC 1.1.1.22), encoded by LOC100767827.

Genes: Gaa, LOC100766318, LOC100767001, LOC100767827

Subsystem: STARCH AND SUCROSE METABOLISM